Generic genome-scale metabolic model of Homo sapiens (saracardoso/Metabolic_Models): Galactose metabolism
Organism: Homo sapiens
21 reactions and 29 genes.

1. HMR_4130, EC 2.7.1.6
   ATP + galactose => ADP + alpha-D-galactose-1-phosphate + H+  (cytosol)
   Genes: GALK1 or GALK2

2. HMR_4131, EC 2.7.7.12
   glucose-1-phosphate + UDP-galactose <=> alpha-D-galactose-1-phosphate + UDP-glucose  (cytosol)
   Genes: GALT

3. HMR_8767, EC 2.7.7.12
   alpha-D-galactose-1-phosphate + H+ + UTP => PPi + UDP-galactose  (cytosol)
   Genes: GALT

4. HMR_4128, EC 5.1.3.2
   UDP-galactose <=> UDP-glucose  (cytosol)
   Genes: GALE
   Evidence: PMID 191453, 845161

5. HMR_4132, EC 2.7.7.12
   galactose-1-phosphate + UDP-glucose => glucose-1-phosphate + UDP-galactose  (cytosol)
   Genes: GALT
   Evidence: PMID 10993714

6. HMR_3944, EC 2.7.7.9
   glucose-1-phosphate + H+ + UTP => PPi + UDP-glucose  (cytosol)
   Genes: UGP2
   Evidence: PMID 223665, 4433565, 4436332, 6318818, 6320876, 8612650

7. HMR_4303, EC 3.2.1.10, 3.2.1.20, 3.2.1.48
   H2O + sucrose => fructose + glucose  (extracellular)
   Genes: SI or GAA or GANC or MGAM
   Evidence: PMID 12055199

8. HMR_4832, EC 3.2.1.23
   3-keto-beta-D-galactose + glucose <=> 3-ketolactose + H2O  (extracellular)
   Genes: LCT and GLB1L and GLB1 and TMPPE
   Evidence: PMID 3109378

9. Lactose: (Acceptor) 3-Oxidoreductase (HMR_4831), EC 1.1.99.13
   lactose + NAD+ <=> 3-ketolactose + H+ + NADH  (extracellular)

10. HMR_4414, EC 2.7.1.6
   ATP + galactose => ADP + galactose-1-phosphate + H+  (cytosol)
   Genes: GALK1 or GALK2 or FAM227B
   Evidence: PMID 8908517

11. HMR_4415, EC 3.2.1.23, 3.2.1.108
   H2O + lactose => galactose + glucose  (extracellular)
   Genes: LCT and GLB1L and GLB1 and TMPPE
   Evidence: PMID 6786877

12. HMR_4416, EC 3.2.1.22, 3.2.1.23
   galactosylglycerol + H2O => galactose + glycerol  (extracellular)
   Genes: GLA or GLB1 or RPL36A
   Evidence: PMID 3569296

13. HMR_7674, EC 2.4.1.22
   glucose + UDP-galactose => H+ + lactose + UDP  (Golgi apparatus)
   Genes: B4GALT1 or B4GALT2 or LALBA

14. Ketohexokinase (HMR_8761), EC 2.7.1.3
   ATP + D-tagatose => ADP + D-tagatose-6-phosphate + H+  (cytosol)
   Genes: KHK

15. HMR_4774, EC 2.7.1.11
   CDP + H+ + tagatose-1,6-bisphosphate <=> CTP + D-tagatose-6-phosphate  (cytosol)
   Genes: PFKP or PFKL or PFKM
   Evidence: PMID 131802, 1810251, 193556, 2987258, 6091737

16. HMR_4775, EC 2.7.1.11
   D-tagatose-6-phosphate + ITP <=> H+ + IDP + tagatose-1,6-bisphosphate  (cytosol)
   Genes: PFKP or PFKL or PFKM
   Evidence: PMID 131802, 1810251

17. Fructose-Bisphosphate Aldolase (HMR_8762), EC 4.1.2.13
   D-tagatose-6-phosphate <=> DHAP + glyceraldehyde  (cytosol)
   Genes: ALDOC or ALDOB or ALDOA or LOC112694756

18. D-Tagatose 1-Phosphate D-Glyceraldehyde-3-Phosphate-Lyase (FBA5), EC 4.1.2.13
   D-Tagatose 1-Phosphate <=> DHAP + glyceraldehyde  (cytosol)
   Genes: ALDOB
   Evidence: PMID 2996495, 6284103, 6298387

19. HMR_8764, EC 3.2.1.108
   H2O + lactose => galactose + glucose  (lysosome)
   Genes: LCT

20. HMR_8766, EC 1.1.1.21
   galactose + H+ + NADPH <=> galactitol + NADP+  (cytosol)
   Genes: AKR1B1 or AKR1B10

21. Ketohexokinase (D-Tagatose) (KHK3), EC 2.7.1.3
   ATP + D-tagatose => ADP + H+ + D-Tagatose 1-Phosphate  (cytosol)
   Genes: KHK
   Evidence: PMID 2996495, 6284103, 6298387

Genes: UGP2, GALE, GALK1, GALK2, GALT, SI, GAA, GANC, MGAM, FAM227B, LCT, GLB1L, GLB1, TMPPE, GLA, RPL36A, PFKP, PFKL, PFKM, B4GALT1, B4GALT2, LALBA, KHK, ALDOC, ALDOB, ALDOA, LOC112694756, AKR1B1, AKR1B10